One subsystem of Genome-scale model of Yarrowia lipolytica W29 (yhong075-sketch/iyali26_gem), a genome-scale metabolic model of Yarrowia lipolytica: 5 reactions.

- complex sphingolipid [Golgi apparatus] <=> complex sphingolipid [cytoplasm]. complex sphingolipid transport, no gene assigned.
- GDP [Golgi apparatus] <=> GDP [cytoplasm]. GDP transport, no gene assigned. Rhea 76219, 76220; MetaNetX MNXR188105.
- GDP-alpha-D-mannose [cytoplasm] <=> GDP-alpha-D-mannose [Golgi apparatus]. GDP-alpha-D-mannose transport, no gene assigned. MetaNetX MNXR131177.
- H+_p+1 [Golgi apparatus] => H+_p+1 [cytoplasm]. H+ diffusion, no gene assigned. MetaNetX MNXR03.
- H2O [cytoplasm] <=> H2O [Golgi apparatus]. water diffusion, no gene assigned.

Subsystem: Transport, Golgi